filtered-Reactions.tbl (DriesClose/Validation-PaRMMoSaHN): D-arabinose degradation I
Organism: an organism or community that the file does not name
7 reactions and 8 genes.

- H2O + NAD + Glycolaldehyde <-> 2 H+ + NADH + Glycolate in the cytosol. glycolaldehyde:NAD+ oxidoreductase (EC 1.2.1.21), encoded by BPNJPA_01710 or BPNJPA_01715 or BPNJPA_14555.
- D-Arabinose <-> D-Ribulose in the cytosol. D-arabinose aldose-ketose-isomerase (EC 5.3.1.3), encoded by BPNJPA_12230.
- L-Fucose <-> L-Fuculose in the cytosol. L-fucose aldose-ketose-isomerase (EC 5.3.1.25), encoded by BPNJPA_12230.
- ATP + L-Fuculose -> H+ + ADP + L-Fuculose1-phosphate in the cytosol. ATP:L-fuculose 1-phosphotransferase (EC 2.7.1.51), encoded by BPNJPA_00220 or BPNJPA_12235 or BPNJPA_12600.
- L-Fuculose1-phosphate <-> Glycerone-phosphate + L-Lactaldehyde in the cytosol. L-Fuculose-1-phosphate lactaldehyde-lyase (EC 4.1.2.17), encoded by BPNJPA_12540.
- H2O + NAD + L-Lactaldehyde -> 2 H+ + NADH + L-Lactate in the cytosol. (S)-lactaldehyde:NAD+ oxidoreductase (EC 1.2.1.21), encoded by BPNJPA_01710 or BPNJPA_01715 or BPNJPA_14555.
- D-Arabinose <-> alpha-D-Ribulose in the cytosol. D-arabinose aldose-ketose-isomerase (EC 5.3.1.3), encoded by BPNJPA_12230.

Genes: BPNJPA_01710, BPNJPA_01715, BPNJPA_14555, BPNJPA_12230, BPNJPA_12540, BPNJPA_00220, BPNJPA_12235, BPNJPA_12600